SRR9220699.asm1 (Gibbons-Lab/2021_microbiome_course_data): Glutamate metabolism
Organism: an organism or community that the file does not name
8 reactions and 13 genes.
The model file names no subsystems; reactions are grouped by the subsystem or pathway that their identifiers have in BiGG, VMH, KEGG or MetaCyc, so a group may be only a fragment of its pathway.

reaction | equation | compartment | EC | gene rule | PMID
GLUNpp: Glutaminase | L-Glutamine + H2O -> L-Glutamate + Ammonium | periplasm | 1.4.1.13, 1.4.7.1, 3.5.1.2, 3.5.1.38, 4.3.3.6, 6.3.4.2, 6.3.5.2, 6.3.5.4, 6.3.5.5 | k141_61_331 | -
UDPACGLP: UDP N acetylglucosamine diphosphorylase | N-Acetyl-D-glucosamine 1-phosphate + H+ + UTP <-> Diphosphate + UDP-N-acetyl-D-galactosamine | cytosol | 2.7.7.23 | k141_77_69 | -
GLNS: Glutamine synthetase | ATP + L-Glutamate + Ammonium -> ADP + L-Glutamine + H+ + Phosphate | cytosol | 6.3.1.2 | k141_61_304 | -
GLUN: Glutaminase | L-Glutamine + H2O -> L-Glutamate + Ammonium | cytosol | 1.4.1.13, 1.4.7.1, 3.5.1.2, 3.5.1.38, 4.3.3.6, 6.3.4.2, 6.3.5.2, 6.3.5.4, 6.3.5.5 | k141_117_72 or k141_119_24 or k141_29_9 or k141_61_331 or k141_81_9 or k141_84_61 or k141_84_62 | -
GLUDxi: Glutamate dehydrogenase  NAD | L-Glutamate + H2O + NAD+ <-> 2-Oxoglutarate + H+ + NADH + Ammonium | cytosol | 1.4.1.2, 1.4.1.3, 1.4.1.4 | k141_101_51 | -
GLUDy: Glutamate dehydrogenase (NADP) | L-Glutamate + H2O + NADP+ <-> 2-Oxoglutarate + H+ + NADPH + Ammonium | cytosol | 1.4.1.13, 1.4.1.3, 1.4.1.4 | k141_101_51 | -
GLUSx: Glutamate synthase  NADH2 | 2-Oxoglutarate + L-Glutamine + H+ + NADH -> 2 L-Glutamate + NAD+ | cytosol | 1.4.1.14 | k141_29_9 or k141_38_9 or k141_84_5 | -
GLUSy: Glutamate synthase (NADPH) | 2-Oxoglutarate + L-Glutamine + H+ + NADPH -> 2 L-Glutamate + NADP+ | cytosol | 1.4.1.13 | k141_29_9 or k141_38_9 or k141_77_14 | -

Genes: k141_61_304, k141_101_51, k141_117_72, k141_119_24, k141_29_9, k141_61_331, k141_81_9, k141_84_61, k141_84_62, k141_38_9, k141_84_5, k141_77_14, k141_77_69